Glycolysis / Gluconeogenesis in an organism or community that the file does not name
Subsystem of rm_A_aegypti (natJimenez/eukaryo_methods), a genome-scale metabolic model of an organism or community that the file does not name. It holds 15 reactions and 26 genes.
The model file names no subsystems; reactions are grouped by the subsystem or pathway that their identifiers have in BiGG, VMH, KEGG or MetaCyc, so a group may be only a fragment of its pathway.

1. Phosphoenolpyruvate carboxykinase;phosphoenolpyruvate carboxykinase (ITP) (MNXR189929), EC 4.1.1.32
   ITP + oxaloacetate ⇌ CO2 + IDP + phosphoenolpyruvate  (system)
   Genes: XP_001647935.2 or XP_001647936.2 or XP_001647937.2
   Evidence: PMID 15231795

2. phosphoglycerate enolase;phosphopyruvate hydratase (MNXR97932), EC 4.2.1.11
   2-phospho-D-glycerate ⇌ phosphoenolpyruvate + H2O  (system)
   Genes: XP_021701188.1

3. pyruvate kinase (MNXR103371), EC 2.7.1.40
   ADP + phosphoenolpyruvate + H+ → ATP + pyruvate  (system)
   Genes: XP_001649983.1 or XP_021693729.1 or XP_021693730.1

4. L-lactate dehydrogenase (MNXR101040), EC 1.1.1.27
   (S)-lactate + NAD+ ⇌ NADH + H+ + pyruvate  (system)
   Genes: XP_001662150.1

5. phosphoenolpyruvate carboxykinase (GTP);Phosphoenolpyruvate carboxykinase (MNXR188627), EC 4.1.1.32
   GTP + oxaloacetate ⇌ CO2 + GDP + phosphoenolpyruvate  (system)
   Genes: XP_001647935.2 or XP_001647936.2 or XP_001647937.2

6. glyceraldehyde-3-phosphate dehydrogenase;NAD-dependent glyceraldehyde-3-phosphate dehydrogenase;glyceraldehyde 3-phosphate dehydrogenase;NAD+-dependent glyceraldehyde-3-phosphate dehydrogenase (MNXR100040), EC 1.2.1.12
   D-glyceraldehyde 3-phosphate + NAD+ + phosphate ⇌ 3-phospho-D-glyceroyl phosphate + NADH + H+  (system)
   Genes: XP_011493026.1

7. phosphoglycerate kinase;3-phosphoglycerate kinase (MNXR102538), EC 2.7.2.3
   ATP + 3-phospho-D-glycerate ⇌ ADP + 3-phospho-D-glyceroyl phosphate  (system)
   Genes: XP_001650133.1

8. bisphosphoglycerate mutase (MNXR107112), EC 5.4.2.4
   3-phospho-D-glyceroyl phosphate → 2,3-diphospho-D-glycerate + H+  (system)
   Genes: XP_001652800.2 or XP_001652801.2 or XP_001657403.1

9. acetaldehyde dehydrogenase (NAD+) (MNXR95749), EC 1.2.1.3
   acetaldehyde + NAD+ + H2O → acetate + NADH + 2 H+  (system)
   Genes: XP_001653648.2 or XP_001660495.2

10. acetyl-coA synthetase;acetyl CoA synthetase;acetate:CoA ligase (AMP-forming);acetyl-CoA synthetase (AMP-forming) (MNXR190571), EC 6.2.1.1
   acetate + ATP + CoA → acetyl-CoA + AMP + diphosphate  (system)
   Genes: XP_001655519.1

11. aldose 1-epimerase (MNXR137960), EC 5.1.3.3
   alpha-D-glucopyranose ⇌ beta-D-glucopyranose  (system)
   Genes: XP_001654671.2

12. triosephosphate isomerase;D-glyceraldehyde-3-phosphate aldose-ketose-isomerase;triose phosphate isomerase;triose-phosphate isomerase (MNXR146573), EC 5.3.1.1
   D-glyceraldehyde 3-phosphate ⇌ glycerone phosphate  (system)
   Genes: XP_001655586.1

13. phosphoglucomutase;alpha-phosphoglucomutase (MNXR102548), EC 5.4.2.2
   alpha-D-glucopyranose 1-phosphate ⇌ D-glucopyranose-6-phosphate  (system)
   Genes: XP_001653384.1 or XP_001660577.1 or XP_021700630.1 or XP_021700631.1 or XP_021700632.1

14. D-glucose 6-phosphate 1-epimerase (MNXR99911), EC 5.1.3.15
   alpha-D-glucose 6-phosphate ⇌ beta-D-glucose 6-phosphate  (system)
   Genes: XP_021701836.1

15. dihydrolipoamide acetyltransferase;dihydrolipoyllysine-residue acetyltransferase;lipoate acetyltransferase (MNXR123104), EC 2.3.1.12
   CoA + Pyruvate-dehydrogenase-acetylDHlipoyl → acetyl-CoA + Pyruvate-dehydrogenase-dihydrolipoate  (system)
   Genes: XP_001648832.1 or XP_021701071.1